Flagellar assembly - Acetobacter pasteurianus IFO 3283-22
KEGG pathway apq02040
Organism: Acetobacter pasteurianus IFO 3283-22 (Prokaryotes > Bacteria > Alphaproteobacteria > Acetobacter)
The steps and any description are KEGG's general ones. This genome's genes are matched to them by orthology.
Class: Cellular Processes > Cell motility

[Genes]
- APA22_04760: hypothetical protein [K02394]
- rpoD (APA22_09910): DNA-directed RNA polymerase sigma factor RpoD [K03086]
